# Carbon metabolism - Apibacter sp. B2966
KEGG pathway apib01200
Organism: Apibacter sp. B2966 (Prokaryotes > Bacteria > Bacteroidota > Apibacter)
Genes are placed on KEGG's reference pathway by orthology. The organism may not use every step.
Class: Pathway map

[Citrate cycle (TCA cycle, Krebs cycle) (module M00009, complete in this genome)]
(1) Acetyl-CoA + Oxaloacetate <=> Citrate. Citrate + CoA <=> Acetyl-CoA + H2O + Oxaloacetate (R00351, EC 2.3.3.1). Catalysed by citrate synthase: G8C43_03830.
(2) Citrate => Isocitrate. Citrate <=> cis-Aconitate + H2O (R01325, EC 4.2.1.3). Catalysed by aconitate hydratase: G8C43_07255. Then: Isocitrate <=> cis-Aconitate + H2O (R01900, EC 4.2.1.3). Catalysed by aconitate hydratase: G8C43_07255. Alternatively: Citrate <=> Isocitrate (R01324, EC 4.2.1.3). Catalysed by aconitate hydratase: G8C43_07255.
(3) Isocitrate => 2-Oxoglutarate. Isocitrate + NADP+ <=> Oxalosuccinate + NADPH + H+ (R01899, EC 1.1.1.42). Catalysed by isocitrate dehydrogenase: G8C43_09560. Then: Oxalosuccinate <=> 2-Oxoglutarate + CO2 (R00268, EC 1.1.1.42). Catalysed by isocitrate dehydrogenase: G8C43_09560. Alternatively: Isocitrate + NADP+ <=> 2-Oxoglutarate + CO2 + NADPH + H+ (R00267, EC 1.1.1.42). Catalysed by isocitrate dehydrogenase: G8C43_09560.
(4) 2-Oxoglutarate + Enzyme N6-(lipoyl)lysine => [Dihydrolipoyllysine-residue succinyltransferase] S-succinyldihydrolipoyllysine. 2-Oxoglutarate + Thiamin diphosphate <=> 3-Carboxy-1-hydroxypropyl-ThPP + CO2 (R00621, EC 1.2.4.2). Catalysed by 2-oxoglutarate dehydrogenase E1 component: G8C43_02640. Then: 3-Carboxy-1-hydroxypropyl-ThPP + Enzyme N6-(lipoyl)lysine <=> [Dihydrolipoyllysine-residue succinyltransferase] S-succinyldihydrolipoyllysine + Thiamin diphosphate (R03316, EC 1.2.4.2). Catalysed by 2-oxoglutarate dehydrogenase E1 component: G8C43_02640. Alternatively: 2-Oxoglutarate + Enzyme N6-(lipoyl)lysine <=> [Dihydrolipoyllysine-residue succinyltransferase] S-succinyldihydrolipoyllysine + CO2 (R01700, EC 1.2.4.2). Catalysed by 2-oxoglutarate dehydrogenase E1 component: G8C43_02640.
(5) [Dihydrolipoyllysine-residue succinyltransferase] S-succinyldihydrolipoyllysine => Succinyl-CoA + Enzyme N6-(dihydrolipoyl)lysine. Succinyl-CoA + Enzyme N6-(dihydrolipoyl)lysine <=> CoA + [Dihydrolipoyllysine-residue succinyltransferase] S-succinyldihydrolipoyllysine (R02570, EC 2.3.1.61). Catalysed by 2-oxoglutarate dehydrogenase E2 component (dihydrolipoamide succinyltransferase): G8C43_01060, odhB (G8C43_02635).
(6) Enzyme N6-(dihydrolipoyl)lysine => Enzyme N6-(lipoyl)lysine. Enzyme N6-(dihydrolipoyl)lysine + NAD+ <=> Enzyme N6-(lipoyl)lysine + NADH + H+ (R07618, EC 1.8.1.4). Catalysed by dihydrolipoyl dehydrogenase: lpdA (G8C43_01815), lpdA (G8C43_04190).
(7) Succinyl-CoA <=> Succinate. ATP + Succinate + CoA <=> ADP + Orthophosphate + Succinyl-CoA (R00405, EC 6.2.1.5). Catalysed by succinyl-CoA synthetase alpha subunit: sucD (G8C43_02510); succinyl-CoA synthetase beta subunit: sucC (G8C43_05995).
(8) Succinate <=> Fumarate. Quinone + Succinate <=> Hydroquinone + Fumarate (R02164, EC 1.3.5.1). Catalysed by succinate dehydrogenase flavoprotein subunit: G8C43_02345; succinate dehydrogenase iron-sulfur subunit: G8C43_02340; succinate dehydrogenase cytochrome b subunit: G8C43_02350.
(9) Fumarate <=> (S)-Malate. (S)-Malate <=> Fumarate + H2O (R01082, EC 4.2.1.2). Catalysed by fumarate hydratase, class I: G8C43_06945; fumarate hydratase, class II: fumC (G8C43_09875).
(10) (S)-Malate <=> Oxaloacetate. (S)-Malate + NAD+ <=> Oxaloacetate + NADH + H+ (R00342, EC 1.1.1.37). Catalysed by malate dehydrogenase: mdh (G8C43_05145).

[Glycolysis, core module involving three-carbon compounds (module M00002, complete in this genome)]
(1) Glycerone phosphate <=> D-Glyceraldehyde 3-phosphate. D-Glyceraldehyde 3-phosphate <=> Glycerone phosphate (R01015, EC 5.3.1.1). Catalysed by triosephosphate isomerase (TIM): G8C43_02150.
(2) D-Glyceraldehyde 3-phosphate <=> 3-Phospho-D-glyceroyl phosphate. D-Glyceraldehyde 3-phosphate + Orthophosphate + NAD+ <=> 3-Phospho-D-glyceroyl phosphate + NADH + H+ (R01061, EC 1.2.1.12). Catalysed by glyceraldehyde 3-phosphate dehydrogenase (phosphorylating): gap (G8C43_09885).
(3) 3-Phospho-D-glyceroyl phosphate <=> 3-Phospho-D-glycerate. ATP + 3-Phospho-D-glycerate <=> ADP + 3-Phospho-D-glyceroyl phosphate (R01512, EC 2.7.2.3). Catalysed by phosphoglycerate kinase: pgk (G8C43_06820).
(4) 3-Phospho-D-glycerate <=> 2-Phospho-D-glycerate. 2-Phospho-D-glycerate <=> 3-Phospho-D-glycerate (R01518, EC 5.4.2.11, 5.4.2.12). Catalysed by 2,3-bisphosphoglycerate-dependent phosphoglycerate mutase: G8C43_06020; 2,3-bisphosphoglycerate-independent phosphoglycerate mutase: G8C43_09635.
(5) 2-Phospho-D-glycerate <=> Phosphoenolpyruvate. 2-Phospho-D-glycerate <=> Phosphoenolpyruvate + H2O (R00658, EC 4.2.1.11). Catalysed by enolase 1/2/3: eno (G8C43_03825).
(6) Phosphoenolpyruvate => Pyruvate. ATP + Pyruvate <=> ADP + Phosphoenolpyruvate (R00200, EC 2.7.1.40). Catalysed by pyruvate kinase: pyk (G8C43_07865).

[Pentose phosphate pathway, non-oxidative phase, fructose-6P => ribose-5P (module M00007, complete in this genome)]
(1) D-Fructose 6-phosphate + D-Glyceraldehyde 3-phosphate <=> D-Erythrose 4-phosphate + D-Xylulose 5-phosphate (R01067, EC 2.2.1.1). Catalysed by transketolase: G8C43_09695.
(2) D-Erythrose 4-phosphate + D-Fructose 6-phosphate <=> Sedoheptulose 7-phosphate + D-Glyceraldehyde 3-phosphate. Sedoheptulose 7-phosphate + D-Glyceraldehyde 3-phosphate <=> D-Erythrose 4-phosphate + D-Fructose 6-phosphate (R08575, EC 2.2.1.2). Catalysed by transaldolase: fsa (G8C43_09665).
(3) Sedoheptulose 7-phosphate + D-Glyceraldehyde 3-phosphate <=> D-Ribose 5-phosphate + D-Xylulose 5-phosphate (R01641, EC 2.2.1.1). Catalysed by transketolase: G8C43_09695.
(4) D-Xylulose 5-phosphate <=> D-Ribulose 5-phosphate. D-Ribulose 5-phosphate <=> D-Xylulose 5-phosphate (R01529, EC 5.1.3.1). Catalysed by ribulose-phosphate 3-epimerase: rpe (G8C43_02650).
(5) D-Ribulose 5-phosphate <=> D-Ribose 5-phosphate. D-Ribose 5-phosphate <=> D-Ribulose 5-phosphate (R01056, EC 5.3.1.6). Catalysed by ribose 5-phosphate isomerase B: rpiB (G8C43_00235), rpiB (G8C43_08295).

[Serine biosynthesis, glycerate-3P => serine (module M00020, complete in this genome)]
(1) 3-Phospho-D-glycerate => 3-Phosphonooxypyruvate. 3-Phospho-D-glycerate + NAD+ <=> 3-Phosphonooxypyruvate + NADH + H+ (R01513, EC 1.1.1.95). Catalysed by D-3-phosphoglycerate dehydrogenase / 2-oxoglutarate reductase: G8C43_02565.
(2) 3-Phosphonooxypyruvate => O-Phospho-L-serine. O-Phospho-L-serine + 2-Oxoglutarate <=> 3-Phosphonooxypyruvate + L-Glutamate (R04173, EC 2.6.1.52). Catalysed by phosphoserine aminotransferase: serC (G8C43_02570).
(3) O-Phospho-L-serine => L-Serine. O-Phospho-L-serine + H2O <=> L-Serine + Orthophosphate (R00582, EC 3.1.3.3). Catalysed by phosphoserine phosphatase: serB (G8C43_02175).

[Cysteine biosynthesis, serine => cysteine (module M00021, complete in this genome)]
(1) L-Serine => O-Acetyl-L-serine. L-Serine + Acetyl-CoA <=> O-Acetyl-L-serine + CoA (R00586, EC 2.3.1.30). Catalysed by serine O-acetyltransferase: G8C43_02295, G8C43_06870.
(2) O-Acetyl-L-serine + Hydrogen sulfide => L-Cysteine. O-Acetyl-L-serine + Hydrogen sulfide <=> L-Cysteine + Acetate (R00897, EC 2.5.1.47). Catalysed by cysteine synthase: cysK (G8C43_02290).

[Phosphate acetyltransferase-acetate kinase pathway, acetyl-CoA => acetate (module M00579, complete in this genome)]
(1) Acetyl-CoA <=> Acetyl phosphate. Acetyl-CoA + Orthophosphate <=> CoA + Acetyl phosphate (R00230, EC 2.3.1.8). Catalysed by phosphate acetyltransferase: pta (G8C43_06205).
(2) Acetyl phosphate <=> Acetate. ATP + Acetate <=> ADP + Acetyl phosphate (R00315, EC 2.7.2.1). Catalysed by acetate kinase: G8C43_01450.

[Reductive pentose phosphate cycle (Calvin cycle) (module M00165, partly present)]
(1) CO2 + D-Ribulose 1,5-bisphosphate => 3-Phospho-D-glycerate. Reaction R00024. No gene is listed for this step.
(2) 3-Phospho-D-glycerate <=> 3-Phospho-D-glyceroyl phosphate. Reaction R01512 (pgk), as in step 3 of module M00002.
(3) 3-Phospho-D-glyceroyl phosphate <=> D-Glyceraldehyde 3-phosphate. Reaction R01061 (gap), as in step 2 of module M00002.
(4) D-Glyceraldehyde 3-phosphate <=> Glycerone phosphate. Reaction R01015 (G8C43_02150), as in step 1 of module M00002.
(5) D-Glyceraldehyde 3-phosphate + Glycerone phosphate <=> D-Fructose 1,6-bisphosphate. D-Fructose 1,6-bisphosphate <=> Glycerone phosphate + D-Glyceraldehyde 3-phosphate (R01068, EC 4.1.2.13). Catalysed by fructose-bisphosphate aldolase, class II: fbaA (G8C43_07505).
(6) D-Fructose 1,6-bisphosphate => D-Fructose 6-phosphate. D-Fructose 1,6-bisphosphate + H2O <=> D-Fructose 6-phosphate + Orthophosphate (R00762, EC 3.1.3.11). Catalysed by fructose-1,6-bisphosphatase I: fbp (G8C43_06805).
(7) D-Fructose 6-phosphate + D-Glyceraldehyde 3-phosphate <=> D-Erythrose 4-phosphate + D-Xylulose 5-phosphate. Reaction R01067 (G8C43_09695), as in step 1 of module M00007.
(8) D-Erythrose 4-phosphate + Glycerone phosphate => Sedoheptulose 1,7-bisphosphate. Sedoheptulose 1,7-bisphosphate <=> Glycerone phosphate + D-Erythrose 4-phosphate (R01829, EC 4.1.2.13). Catalysed by fructose-bisphosphate aldolase, class II: fbaA.
(9) From the product of step 7: D-Erythrose 4-phosphate + D-Fructose 6-phosphate <=> Sedoheptulose 7-phosphate + D-Glyceraldehyde 3-phosphate. Reaction R08575 (fsa), as in step 2 of module M00007.
(10) From the product of step 8: Sedoheptulose 1,7-bisphosphate => Sedoheptulose 7-phosphate. Reaction R01845. No gene is listed for this step.
(11) Sedoheptulose 7-phosphate + D-Glyceraldehyde 3-phosphate <=> D-Ribose 5-phosphate + D-Xylulose 5-phosphate. Reaction R01641 (G8C43_09695), as in step 3 of module M00007.
(12) D-Ribose 5-phosphate <=> D-Ribulose 5-phosphate. Reaction R01056 (rpiB), as in step 5 of module M00007.
(13) From the product of step 11: D-Xylulose 5-phosphate <=> D-Ribulose 5-phosphate. Reaction R01529 (rpe), as in step 4 of module M00007.
(14) D-Ribulose 5-phosphate => D-Ribulose 1,5-bisphosphate. Reaction R01523. No gene is listed for this step.

[Glycolysis (Embden-Meyerhof pathway), glucose => pyruvate (module M00001, partly present)]
(1) alpha-D-Glucose => alpha-D-Glucose 6-phosphate. Reaction R01786 or R02189 or R09085. No gene is listed for this step.
(2) alpha-D-Glucose 6-phosphate <=> D-Fructose 6-phosphate (R13199, EC 5.3.1.9). Catalysed by glucose-6-phosphate isomerase: pgi (G8C43_03725).
(3) D-Fructose 6-phosphate => D-Fructose 1,6-bisphosphate. ATP + D-Fructose 6-phosphate <=> ADP + D-Fructose 1,6-bisphosphate (R00756, EC 2.7.1.11). Catalysed by 6-phosphofructokinase 1: pfkA (G8C43_09880).
(4) D-Fructose 1,6-bisphosphate <=> Glycerone phosphate + D-Glyceraldehyde 3-phosphate. Reaction R01068 (fbaA), as in step 5 of module M00165.
(5) Glycerone phosphate <=> D-Glyceraldehyde 3-phosphate. Reaction R01015 (G8C43_02150), as in step 1 of module M00002.
(6) D-Glyceraldehyde 3-phosphate <=> 3-Phospho-D-glyceroyl phosphate. Reaction R01061 (gap), as in step 2 of module M00002.
(7) 3-Phospho-D-glyceroyl phosphate <=> 3-Phospho-D-glycerate. Reaction R01512 (pgk), as in step 3 of module M00002.
(8) 3-Phospho-D-glycerate <=> 2-Phospho-D-glycerate. Reaction R01518 (G8C43_06020, G8C43_09635), as in step 4 of module M00002.
(9) 2-Phospho-D-glycerate <=> Phosphoenolpyruvate. Reaction R00658 (eno), as in step 5 of module M00002.
(10) Phosphoenolpyruvate => Pyruvate. Reaction R00200 (pyk), as in step 6 of module M00002.

[Further reactions]
* Acetyl-CoA => Malonyl-CoA. ATP + Acetyl-CoA + HCO3- <=> ADP + Orthophosphate + Malonyl-CoA (R00742, EC 6.4.1.2). Catalysed by acetyl-CoA carboxylase, biotin carboxylase subunit: accC (G8C43_09815); acetyl-CoA carboxylase carboxyl transferase subunit alpha: G8C43_03165; acetyl-CoA carboxylase carboxyl transferase subunit beta: accD (G8C43_04110); acetyl-CoA carboxylase biotin carboxyl carrier protein: accB (G8C43_09810).
* Acetoacetyl-CoA <=> Acetyl-CoA. 2 Acetyl-CoA <=> CoA + Acetoacetyl-CoA (R00238, EC 2.3.1.9). Catalysed by acetyl-CoA C-acetyltransferase: G8C43_04975.
* Hydrogen peroxide => Oxygen. 2 Hydrogen peroxide <=> Oxygen + 2 H2O (R00009, EC 1.11.1.6). Catalysed by catalase: G8C43_03535.
* Glycine => L-Serine. 5,10-Methylenetetrahydrofolate + Glycine + H2O <=> Tetrahydrofolate + L-Serine (R00945, EC 2.1.2.1). Catalysed by glycine hydroxymethyltransferase: G8C43_08820.
* Glycine => Ammonia. Glycine + Tetrahydrofolate + NAD+ <=> 5,10-Methylenetetrahydrofolate + Ammonia + CO2 + NADH + H+ (R01221, EC 1.4.1.27). Catalysed by dihydrolipoyl dehydrogenase: lpdA; glycine cleavage system H protein: gcvH (G8C43_03615).
* D-Glucono-1,5-lactone 6-phosphate => 6-Phospho-D-gluconate. D-Glucono-1,5-lactone 6-phosphate + H2O <=> 6-Phospho-D-gluconate (R02035, EC 3.1.1.31). Catalysed by 6-phosphogluconolactonase: G8C43_03820.
* Coenzyme M 7-mercaptoheptanoylthreonine-phosphate heterodisulfide => Coenzyme B + Coenzyme M. Coenzyme M 7-mercaptoheptanoylthreonine-phosphate heterodisulfide + Dihydromethanophenazine <=> Coenzyme B + Coenzyme M + Methanophenazine (R04540, EC 1.8.98.1). Catalysed by heterodisulfide reductase subunit D: G8C43_08415.
* Formate + Tetrahydrofolate => 10-Formyltetrahydrofolate. Tetrahydrofolate + Formate + ATP <=> ADP + Orthophosphate + 10-Formyltetrahydrofolate (R00943, EC 6.3.4.3). Catalysed by formate--tetrahydrofolate ligase: G8C43_09410.
* 10-Formyltetrahydrofolate => 5,10-Methenyltetrahydrofolate. 5,10-Methenyltetrahydrofolate + H2O <=> 10-Formyltetrahydrofolate + H+ (R01655, EC 3.5.4.9). Catalysed by methylenetetrahydrofolate dehydrogenase (NADP+) / methenyltetrahydrofolate cyclohydrolase: G8C43_09470.
* 5,10-Methenyltetrahydrofolate => 5,10-Methylenetetrahydrofolate. 5,10-Methylenetetrahydrofolate + NADP+ <=> 5,10-Methenyltetrahydrofolate + NADPH (R01220, EC 1.5.1.5). Catalysed by methylenetetrahydrofolate dehydrogenase (NADP+) / methenyltetrahydrofolate cyclohydrolase: G8C43_09470.
* 5,10-Methylenetetrahydrofolate => 5-Methyltetrahydrofolate. 5-Methyltetrahydrofolate + NAD+ <=> 5,10-Methylenetetrahydrofolate + NADH + H+ (R07168, EC 1.5.1.54). Catalysed by methylenetetrahydrofolate reductase (NADH): metF (G8C43_04955).
* Oxaloacetate => Phosphoenolpyruvate. ATP + Oxaloacetate <=> ADP + Phosphoenolpyruvate + CO2 (R00341, EC 4.1.1.49). Catalysed by phosphoenolpyruvate carboxykinase (ATP): pckA (G8C43_03545).
* (S)-Malate <=> Pyruvate + CO2. (S)-Malate + NADP+ <=> Pyruvate + CO2 + NADPH + H+ (R00216, EC 1.1.1.40). Catalysed by malate dehydrogenase (oxaloacetate-decarboxylating)(NADP+): G8C43_03630.
* Dihydrolipoylprotein => Lipoylprotein. Dihydrolipoylprotein + NAD+ <=> Lipoylprotein + NADH + H+ (R03815, EC 1.8.1.4). Catalysed by dihydrolipoyl dehydrogenase: lpdA.
* D-Ribose 5-phosphate <=> 5-Phospho-alpha-D-ribose 1-diphosphate. ATP + D-Ribose 5-phosphate <=> AMP + 5-Phospho-alpha-D-ribose 1-diphosphate (R01049, EC 2.7.6.1). Catalysed by ribose-phosphate pyrophosphokinase: G8C43_09600.
* (Z)-But-2-ene-1,2,3-tricarboxylate <=> (2S,3R)-3-Hydroxybutane-1,2,3-tricarboxylate. (2S,3R)-3-Hydroxybutane-1,2,3-tricarboxylate <=> (Z)-But-2-ene-1,2,3-tricarboxylate + H2O (R04425, EC 4.2.1.99). Catalysed by aconitate hydratase A / 2-methylisocitrate dehydratase: G8C43_07255.
* Pyruvate => Acetyl-CoA. Pyruvate + CoA + NAD+ <=> Acetyl-CoA + CO2 + NADH + H+ (R00209, EC 1.2.1.104). Catalysed by pyruvate dehydrogenase E1 component subunit alpha: pdhA (G8C43_04935); pyruvate dehydrogenase E1 component subunit beta: G8C43_04465; dihydrolipoyl dehydrogenase: lpdA; pyruvate dehydrogenase E2 component (dihydrolipoyllysine-residue acetyltransferase): G8C43_04940.
* D-Glyceraldehyde 3-phosphate => 3-Phospho-D-glycerate. D-Glyceraldehyde 3-phosphate + NADP+ + H2O <=> 3-Phospho-D-glycerate + NADPH + H+ (R01058, EC 1.2.1.9). Catalysed by glyceraldehyde-3-phosphate dehydrogenase (NADP+): G8C43_04370.
* 2-Oxoglutarate => Succinyl-CoA. 2-Oxoglutarate + CoA + NAD+ <=> Succinyl-CoA + CO2 + NADH + H+ (R08549, EC 1.2.1.105). Catalysed by 2-oxoglutarate dehydrogenase E1 component: G8C43_02640; dihydrolipoyl dehydrogenase: lpdA; 2-oxoglutarate dehydrogenase E2 component (dihydrolipoamide succinyltransferase): G8C43_01060, odhB.
* alpha-D-Glucose 6-phosphate <=> beta-D-Fructose 6-phosphate (R02740, EC 5.3.1.9). Catalysed by glucose-6-phosphate isomerase: pgi.
* Links beta-D-Glucose and D-Glucono-1,5-lactone. beta-D-Glucose + NAD+ <=> D-Glucono-1,5-lactone + NADH + H+ (R01520, EC 1.1.1.47). Catalysed by glucose 1-dehydrogenase: G8C43_03815.
* Links beta-D-Glucose and D-Glucono-1,5-lactone. beta-D-Glucose + NADP+ <=> D-Glucono-1,5-lactone + NADPH + H+ (R01521, EC 1.1.1.47). Catalysed by glucose 1-dehydrogenase: G8C43_03815.

[Modules complete in this genome]
* Serine biosynthesis, glycerate-3P => serine (M00020)
* Cysteine biosynthesis, serine => cysteine (M00021)
* Citrate cycle, first carbon oxidation, oxaloacetate => 2-oxoglutarate (M00010)
* Citrate cycle, second carbon oxidation, 2-oxoglutarate => oxaloacetate (M00011)
* Glycolysis, core module involving three-carbon compounds (M00002)
* PRPP biosynthesis, ribose-5P => PRPP (M00005)
* Pentose phosphate pathway, non-oxidative phase, fructose-6P => ribose-5P (M00007)
* Citrate cycle (TCA cycle, Krebs cycle) (M00009)
* Phosphate acetyltransferase-acetate kinase pathway, acetyl-CoA => acetate (M00579)
* Pyruvate oxidation, pyruvate => acetyl-CoA (M00307)
